One subsystem of KBase model GCF_000023105.1, a genome-scale metabolic model of Beutenbergia cavernae DSM 12333: 11 reactions and 17 genes.
The model file names no subsystems; reactions are grouped by the subsystem or pathway that their identifiers have in BiGG, VMH, KEGG or MetaCyc, so a group may be only a fragment of its pathway.

reaction | equation | compartment | EC | gene rule | PMID
ATP:D-tagatose-6-phosphate 1-phosphotransferase | ATP + D-Tagatose 6-phosphate <=> ADP + H+ + D-Tagatose 1,6-biphosphate | cytosol | 2.7.1.11, 2.7.1.144, 2.7.1.56 | BCAV_RS17820 and BCAV_RS17585 | -
D-tagatose 1,6-bisphosphate D-glyceraldehyde-3-phosphate-lyase (glycerone-phosphate-forming) | D-Tagatose 1,6-biphosphate <=> Glycerone-phosphate + Glyceraldehyde3-phosphate | cytosol | 4.1.2.40 | BCAV_RS17815 | -
UDPglucose 4-epimerase | UDP-glucose <=> UDP-galactose | cytosol | 5.1.3.2 | BCAV_RS05890 and BCAV_RS18135 and BCAV_RS04565 and BCAV_RS06040 and BCAV_RS17595 and BCAV_RS03955 and BCAV_RS05955 | -
UDP-D-galactopyranose furanomutase | UDP-galactose <=> UDP-D-galacto-1,4-furanose | cytosol | 5.4.99.9 | BCAV_RS05905 | -
UTP:alpha-D-galactose-1-phosphate uridylyltransferase | UTP + D-Galactose 1-phosphate <=> PPi + UDP-galactose | cytosol | 2.7.7.10 | BCAV_RS14910 | -
a-galactosidase (stachyose) | H2O + Stachyose => Galactose + Melitose | cytosol | 3.2.1.22 | BCAV_RS04745 and BCAV_RS14195 and BCAV_RS00660 | -
melibiose galactohydrolase | H2O + Melibiose <=> D-Glucose + Galactose | cytosol | 3.2.1.22 | BCAV_RS04745 and BCAV_RS14195 and BCAV_RS00660 | -
ATP:D-galactose 1-phosphotransferase | ATP + Galactose <=> ADP + H+ + D-Galactose 1-phosphate | cytosol | 2.7.1.6 | BCAV_RS14915 | -
Raffinose galactohydrolase | H2O + Melitose => Sucrose + Galactose | cytosol | 3.2.1.22 | BCAV_RS04745 and BCAV_RS14195 and BCAV_RS00660 | -
Raffinose fructohydrolase | H2O + Melitose => D-Fructose + Melibiose | cytosol | 3.2.1.26 | BCAV_RS04145 | -
rxn03838 | H2O + Manninotriose => Galactose + Melibiose | cytosol | 3.2.1.22 | BCAV_RS04745 and BCAV_RS14195 and BCAV_RS00660 | -

Genes: BCAV_RS17820, BCAV_RS17585, BCAV_RS05890, BCAV_RS18135, BCAV_RS04565, BCAV_RS06040, BCAV_RS17595, BCAV_RS03955, BCAV_RS05955, BCAV_RS17815, BCAV_RS05905, BCAV_RS04745, BCAV_RS14195, BCAV_RS00660, BCAV_RS14910, BCAV_RS04145, BCAV_RS14915

Subsystem: Galactose metabolism